One subsystem of AGORA 1.03 Campylobacter jejuni jejuni M1, a genome-scale metabolic model of Campylobacter jejuni jejuni M1: 6 reactions and 8 genes.

- L-alanine + H+ + Pimeloyl-CoA ⇌ 8-Amino-7-oxononanoate + CO2 + CoA in the cytosol. 8-amino-7-oxononanoate synthase (EC 2.3.1.47), encoded by 645464.7.peg.286.
- 8-Amino-7-oxononanoate + S-Adenosyl-L-methionine ⇌ S-Adenosyl-4-methylthio-2-oxobutanoate + 7,8-Diaminononanoate in the cytosol. adenosylmethionine-8-amino-7-oxononanoate transaminase (EC 2.6.1.62), encoded by 645464.7.peg.288 or 645464.7.peg.287.
- ATP + CO2 + 7,8-Diaminononanoate → ADP + Dethiobiotin + 3 H+ + phosphate in the cytosol. dethiobiotin synthase (EC 6.3.3.3), encoded by 645464.7.peg.289.
- S-Adenosyl-L-methionine + Dethiobiotin + Sulfur → Biotin + 5-Deoxyadenosine + H+ + L-methionine in the cytosol. Biotin synthase (EC 2.8.1.6), encoded by 645464.7.peg.1605.
- Biotinyl-5-AMP + Diphosphate → ATP + Biotin + H+ in the cytosol. biotin-[acetyl-CoA-carboxylase] ligase, irreversible, encoded by 645464.7.peg.96.
- Holocarboxylase (biotin covalent bound to Lys residue of apoC) + ATP + Bicarbonate → ADP + Carboxybiotin-carboxyl-carrier protein + H+ + phosphate in the cytosol. biotin-carboxyl-carrier-protein:carbon-dioxide ligase (ADP-forming), encoded by 645464.7.peg.1256 and 645464.7.peg.1255 and 645464.7.peg.96.

Genes: 645464.7.peg.288, 645464.7.peg.287, 645464.7.peg.286, 645464.7.peg.96, 645464.7.peg.1256, 645464.7.peg.1255, 645464.7.peg.1605, 645464.7.peg.289

Subsystem: Biotin metabolism